A KEGG organism pathway
Organism: Dechloromonas sp. TW-R-39-2 (Prokaryotes > Bacteria > Betaproteobacteria > Dechloromonas)
Projected from a reference pathway through KEGG orthologs, so not all of it need apply to this organism.

[Reactions]
  Malonyl-CoA + Acyl-carrier protein => Malonyl-[acyl-carrier protein]. Malonyl-CoA + Acyl-carrier protein <=> CoA + Malonyl-[acyl-carrier protein] (R01626, EC 2.3.1.39). Catalysed by [acyl-carrier-protein] S-malonyltransferase: fabD (GBK02_10095).
  Apo-[acyl-carrier protein] => Acyl-carrier protein. CoA + Apo-[acyl-carrier protein] <=> Adenosine 3',5'-bisphosphate + Acyl-carrier protein (R01625, EC 2.7.8.7). Catalysed by holo-[acyl-carrier protein] synthase: GBK02_10180.

[Other genes on the map]
  GBK02_01660: acyl carrier protein [K02078]
  GBK02_01670: acyl carrier protein [K02078]
  GBK02_09680: acyl carrier protein [K02078]
  acpP (GBK02_10105): acyl carrier protein [K02078]
  GBK02_10455: acyl carrier protein [K02078]

The pathway described above: Mycolic acid biosynthesis - Dechloromonas sp. TW-R-39-2
KEGG pathway dech00074
Class: Metabolism > Lipid metabolism
